Lipoic acid metabolism - Rickettsia prowazekii BuV67-CWPP
KEGG pathway rpo00785
Organism: Rickettsia prowazekii BuV67-CWPP (Prokaryotes > Bacteria > Alphaproteobacteria > Rickettsia)
Genes are placed on KEGG's reference pathway by orthology. The organism may not use every step.
Class: Metabolism > Metabolism of cofactors and vitamins

Pyruvate oxidation, pyruvate => acetyl-CoA (module M00307, complete in this genome)
(1) Pyruvate + Thiamin diphosphate => 2-(alpha-Hydroxyethyl)thiamine diphosphate. Pyruvate + Thiamin diphosphate <=> 2-(alpha-Hydroxyethyl)thiamine diphosphate + CO2 (R00014, EC 1.2.4.1). Catalysed by pyruvate dehydrogenase E1 component subunit alpha: MA1_01265; pyruvate dehydrogenase E1 component subunit beta: MA1_01270.
(2) 2-(alpha-Hydroxyethyl)thiamine diphosphate + Enzyme N6-(lipoyl)lysine <=> [Dihydrolipoyllysine-residue acetyltransferase] S-acetyldihydrolipoyllysine + Thiamin diphosphate (R03270, EC 1.2.4.1). Catalysed by pyruvate dehydrogenase E1 component subunit alpha: MA1_01265; pyruvate dehydrogenase E1 component subunit beta: MA1_01270.
(3) [Dihydrolipoyllysine-residue acetyltransferase] S-acetyldihydrolipoyllysine => Acetyl-CoA + Enzyme N6-(dihydrolipoyl)lysine. Acetyl-CoA + Enzyme N6-(dihydrolipoyl)lysine <=> CoA + [Dihydrolipoyllysine-residue acetyltransferase] S-acetyldihydrolipoyllysine (R02569, EC 2.3.1.12). Catalysed by pyruvate dehydrogenase E2 component (dihydrolipoyllysine-residue acetyltransferase): MA1_02540.
Alternative to steps 1-3: Pyruvate => Acetyl-CoA. Pyruvate + CoA + NAD+ <=> Acetyl-CoA + CO2 + NADH + H+ (R00209, EC 1.2.1.104). Catalysed by pyruvate dehydrogenase E1 component subunit alpha: MA1_01265; pyruvate dehydrogenase E1 component subunit beta: MA1_01270; dihydrolipoyl dehydrogenase: MA1_02235, MA1_03895; pyruvate dehydrogenase E2 component (dihydrolipoyllysine-residue acetyltransferase): MA1_02540.
(4) Enzyme N6-(dihydrolipoyl)lysine <=> Enzyme N6-(lipoyl)lysine. Enzyme N6-(dihydrolipoyl)lysine + NAD+ <=> Enzyme N6-(lipoyl)lysine + NADH + H+ (R07618, EC 1.8.1.4). Catalysed by dihydrolipoyl dehydrogenase: MA1_02235, MA1_03895.

Lipoic acid biosynthesis, plants and bacteria, octanoyl-ACP => dihydrolipoyl-E2/H (module M00881, complete in this genome)
(1) Octanoyl-[acp] => [Lipoyl-carrier protein E2]-N6-octanoyl-L-lysine. Octanoyl-[acp] + Lipoyl-carrier protein E2 <=> [Lipoyl-carrier protein E2]-N6-octanoyl-L-lysine + Acyl-carrier protein (R12427, EC 2.3.1.181). Catalysed by lipoyl(octanoyl) transferase: MA1_04235.
(2) [Lipoyl-carrier protein E2]-N6-octanoyl-L-lysine => Enzyme N6-(dihydrolipoyl)lysine. [Lipoyl-carrier protein E2]-N6-octanoyl-L-lysine + [Fe-S] cluster scaffold protein carrying a [4Fe-4S]2+ cluster + 2 S-Adenosyl-L-methionine + 2 Reduced [2Fe-2S] ferredoxin + 8 H+ <=> Enzyme N6-(dihydrolipoyl)lysine + [Fe-S] cluster scaffold protein + 2 Hydrogen sulfide + 4 Fe2+ + 2 L-Methionine + 2 5'-Deoxyadenosine + 2 Oxidized [2Fe-2S] ferredoxin (R12423, EC 2.8.1.8). Catalysed by lipoyl synthase: MA1_03580.
(3) From the substrate of step 1: Octanoyl-[acp] => [Glycine cleavage system H]-N6-octanoyl-L-lysine. Octanoyl-[acp] + Glycine cleavage system H <=> [Glycine cleavage system H]-N6-octanoyl-L-lysine + Acyl-carrier protein (R12428, EC 2.3.1.181). Catalysed by lipoyl(octanoyl) transferase: MA1_04235.
(4) [Glycine cleavage system H]-N6-octanoyl-L-lysine => Dihydrolipoylprotein. [Glycine cleavage system H]-N6-octanoyl-L-lysine + [Fe-S] cluster scaffold protein carrying a [4Fe-4S]2+ cluster + 2 S-Adenosyl-L-methionine + 2 Reduced [2Fe-2S] ferredoxin + 8 H+ <=> Dihydrolipoylprotein + [Fe-S] cluster scaffold protein + 2 Hydrogen sulfide + 4 Fe2+ + 2 L-Methionine + 2 5'-Deoxyadenosine + 2 Oxidized [2Fe-2S] ferredoxin (R12424, EC 2.8.1.8). Catalysed by lipoyl synthase: MA1_03580.

Further reactions
Dihydrolipoylprotein <=> Lipoylprotein. Dihydrolipoylprotein + NAD+ <=> Lipoylprotein + NADH + H+ (R03815, EC 1.8.1.4). Catalysed by dihydrolipoyl dehydrogenase: MA1_02235, MA1_03895.
2-Oxoglutarate + Thiamin diphosphate => 3-Carboxy-1-hydroxypropyl-ThPP. 2-Oxoglutarate + Thiamin diphosphate <=> 3-Carboxy-1-hydroxypropyl-ThPP + CO2 (R00621, EC 1.2.4.2). Catalysed by 2-oxoglutarate dehydrogenase E1 component: sucA (MA1_00870).
3-Carboxy-1-hydroxypropyl-ThPP + Enzyme N6-(lipoyl)lysine <=> [Dihydrolipoyllysine-residue succinyltransferase] S-succinyldihydrolipoyllysine + Thiamin diphosphate (R03316, EC 1.2.4.2). Catalysed by 2-oxoglutarate dehydrogenase E1 component: sucA.
[Dihydrolipoyllysine-residue succinyltransferase] S-glutaryldihydrolipoyllysine => Enzyme N6-(dihydrolipoyl)lysine + Glutaryl-CoA. Glutaryl-CoA + Enzyme N6-(dihydrolipoyl)lysine <=> CoA + [Dihydrolipoyllysine-residue succinyltransferase] S-glutaryldihydrolipoyllysine (R02571, EC 2.3.1.61). Catalysed by 2-oxoglutarate dehydrogenase E2 component (dihydrolipoamide succinyltransferase): MA1_00865.
[Dihydrolipoyllysine-residue succinyltransferase] S-succinyldihydrolipoyllysine => Succinyl-CoA + Enzyme N6-(dihydrolipoyl)lysine. Succinyl-CoA + Enzyme N6-(dihydrolipoyl)lysine <=> CoA + [Dihydrolipoyllysine-residue succinyltransferase] S-succinyldihydrolipoyllysine (R02570, EC 2.3.1.61). Catalysed by 2-oxoglutarate dehydrogenase E2 component (dihydrolipoamide succinyltransferase): MA1_00865.

Modules complete in this genome
Pyruvate oxidation, pyruvate => acetyl-CoA (M00307)
Lipoic acid biosynthesis, plants and bacteria, octanoyl-ACP => dihydrolipoyl-E2/H (M00881)
